Transport, extracellular in Enterococcus dispar ATCC 51266 (part 1 of 2)
Subsystem of AGORA 1.03 Enterococcus dispar ATCC 51266, a genome-scale metabolic model of Enterococcus dispar ATCC 51266. It holds 164 reactions and 159 genes.

- 1,2-Diacyl-sn-glycerol (dioctadecanoyl, n-C18:0) [extracellular space] → 1,2-Diacyl-sn-glycerol (dioctadecanoyl, n-C18:0) [cytosol]. 1,2 diacylglycerol transport (extracellular to cytoplasm, n-C18:0), no gene assigned.
- 2-Demethylmenaquinone 8 [extracellular space] + ATP [cytosol] + H2O [cytosol] → 2-Demethylmenaquinone 8 [cytosol] + ADP [cytosol] + H+ [cytosol] + phosphate [cytosol]. 2-Demethylmenaquinone 8 uptake via ABC transporter, no gene assigned.
- 2-Oxobutanoate [extracellular space] + H+ [extracellular space] ⇌ 2-Oxobutanoate [cytosol] + H+ [cytosol]. 2-Oxobutanoate transport via proton symport, reversible, no gene assigned.
- 4-hydroxybenzoate [extracellular space] + H+ [extracellular space] ⇌ 4-hydroxybenzoate [cytosol] + H+ [cytosol]. 4-Hydroxybenzoate transport via proton symport, no gene assigned.
- acetaldehyde [extracellular space] ⇌ acetaldehyde [cytosol]. Acetaldehyde Reversible Transport, no gene assigned.
- N-acetyl-D-glucosamine [extracellular space] + Phosphoenolpyruvate [cytosol] → N-acetyl-D-glucosamine 6-phosphate(2-) [cytosol] + pyruvate [cytosol]. N-Acetyl-D-glucosamine transport via PEP:Pyr PTS, encoded by (g.29867.CDS.1417 or g.29867.CDS.2107 or g.29867.CDS.1079 or g.29867.CDS.1223) and (g.29867.CDS.1417 or g.29867.CDS.1079 or g.29867.CDS.2107 or g.29867.CDS.1223) and g.29867.CDS.933 and g.29867.CDS.475.
- H+ [extracellular space] + pyruvate [extracellular space] ⇌ H+ [cytosol] + pyruvate [cytosol]. Transport of Pyruvate Reversible via Proton Symport, no gene assigned.
- (R)-Acetoin [extracellular space] ⇌ (R)-Acetoin [cytosol]. R acetoin diffusion, no gene assigned.
- acetate [extracellular space] + H+ [extracellular space] ⇌ acetate [cytosol] + H+ [cytosol]. Acetate Reversible Transport via Proton Symport, no gene assigned.
- Adenine [extracellular space] + H+ [extracellular space] ⇌ Adenine [cytosol] + H+ [cytosol]. adenine transport in via proton symport, reversible, no gene assigned.
- L-alanyl-L-aspartate [extracellular space] + ATP [cytosol] + H2O [cytosol] → ADP [cytosol] + L-alanyl-L-aspartate [cytosol] + H+ [cytosol] + phosphate [cytosol]. L-alanyl-L-aspartate transport via ABC system, encoded by (g.29867.CDS.1375 or g.29867.CDS.1055) or (g.29867.CDS.1423 or g.29867.CDS.1137) or (g.29867.CDS.1996 or g.29867.CDS.1021) or (g.29867.CDS.1697 or g.29867.CDS.1484 or g.29867.CDS.1513).
- L-alanyl-L-glutamine [extracellular space] + ATP [cytosol] + H2O [cytosol] → ADP [cytosol] + L-alanyl-L-glutamine [cytosol] + H+ [cytosol] + phosphate [cytosol]. L-alanyl-L-glutamine transport via ABC system, encoded by (g.29867.CDS.1055 or g.29867.CDS.1375) or (g.29867.CDS.1137 or g.29867.CDS.1423) or (g.29867.CDS.1021 or g.29867.CDS.1996) or (g.29867.CDS.1513 or g.29867.CDS.1484 or g.29867.CDS.1697).
- L-alanyl-L-glutamate [extracellular space] + ATP [cytosol] + H2O [cytosol] → ADP [cytosol] + L-alanyl-L-glutamate [cytosol] + H+ [cytosol] + phosphate [cytosol]. L-alanyl-L-glutamate transport via ABC system, encoded by (g.29867.CDS.1375 or g.29867.CDS.1055) or (g.29867.CDS.1423 or g.29867.CDS.1137) or (g.29867.CDS.1996 or g.29867.CDS.1021) or (g.29867.CDS.1484 or g.29867.CDS.1513 or g.29867.CDS.1697).
- L-alanylglycine [extracellular space] + ATP [cytosol] + H2O [cytosol] → ADP [cytosol] + L-alanylglycine [cytosol] + H+ [cytosol] + phosphate [cytosol]. L-alanylglycine transport via ABC system, encoded by (g.29867.CDS.1055 or g.29867.CDS.1375) or (g.29867.CDS.1137 or g.29867.CDS.1423) or (g.29867.CDS.1021 or g.29867.CDS.1996) or (g.29867.CDS.1513 or g.29867.CDS.1484 or g.29867.CDS.1697).
- L-alanyl-L-histidine [extracellular space] + ATP [cytosol] + H2O [cytosol] → ADP [cytosol] + L-alanyl-L-histidine [cytosol] + H+ [cytosol] + phosphate [cytosol]. L-alanyl-L-histidine transport via ABC system, encoded by (g.29867.CDS.1055 or g.29867.CDS.1375) or (g.29867.CDS.1137 or g.29867.CDS.1423) or (g.29867.CDS.1021 or g.29867.CDS.1996) or (g.29867.CDS.1513 or g.29867.CDS.1484 or g.29867.CDS.1697).
- L-alanyl-L-leucine [extracellular space] + ATP [cytosol] + H2O [cytosol] → ADP [cytosol] + L-alanyl-L-leucine [cytosol] + H+ [cytosol] + phosphate [cytosol]. L-alanyl-L-leucine transport via ABC system, encoded by (g.29867.CDS.1375 or g.29867.CDS.1055) or (g.29867.CDS.1137 or g.29867.CDS.1423) or (g.29867.CDS.1996 or g.29867.CDS.1021) or (g.29867.CDS.1697 or g.29867.CDS.1513 or g.29867.CDS.1484).
- L-alanyl-L-threonine [extracellular space] + ATP [cytosol] + H2O [cytosol] → ADP [cytosol] + L-alanyl-L-threonine [cytosol] + H+ [cytosol] + phosphate [cytosol]. L-alanyl-L-threonine transport via ABC system, encoded by (g.29867.CDS.1055 or g.29867.CDS.1375) or (g.29867.CDS.1137 or g.29867.CDS.1423) or (g.29867.CDS.1021 or g.29867.CDS.1996) or (g.29867.CDS.1697 or g.29867.CDS.1513 or g.29867.CDS.1484).
- L-alanine [extracellular space] + H+ [extracellular space] ⇌ L-alanine [cytosol] + H+ [cytosol]. L-Alanine Reversible Transport via Proton Symport, no gene assigned.
- Arbutin [extracellular space] + Phosphoenolpyruvate [cytosol] → Arbutin 6-phosphate [cytosol] + pyruvate [cytosol]. arbutin transport via PEP:Pyr PTS, encoded by (g.29867.CDS.1769 or g.29867.CDS.633 or g.29867.CDS.387 or g.29867.CDS.2419) and (g.29867.CDS.387 or g.29867.CDS.2419 or g.29867.CDS.1769 or g.29867.CDS.633) and (g.29867.CDS.387 or g.29867.CDS.2419 or g.29867.CDS.1769 or g.29867.CDS.633) and g.29867.CDS.475 and g.29867.CDS.933.
- L-arabinose [extracellular space] + ATP [cytosol] + H2O [cytosol] → ADP [cytosol] + L-arabinose [cytosol] + H+ [cytosol] + phosphate [cytosol]. L-arabinose transport via ABC system (EC 3.6.3.17), encoded by ((g.29867.CDS.2440 or g.29867.CDS.372 or g.29867.CDS.1615 or g.29867.CDS.1613) and (g.29867.CDS.1691 or g.29867.CDS.198 or g.29867.CDS.2534) and (g.29867.CDS.1401 or g.29867.CDS.1895 or g.29867.CDS.2552 or g.29867.CDS.234)) or (g.29867.CDS.1215 or g.29867.CDS.2602).
- L-argininium(1+) [extracellular space] + H+ [extracellular space] → L-argininium(1+) [cytosol] + H+ [cytosol]. L arginine transport in via proton symport, no gene assigned.
- L-argininium(1+) [extracellular space] + Ornithine [cytosol] ⇌ L-argininium(1+) [cytosol] + Ornithine [extracellular space]. Y+Lat2 Utilized Transport, encoded by g.29867.CDS.427 or g.29867.CDS.1701 or g.29867.CDS.2579.
- Arsenobetaine [extracellular space] + ATP [cytosol] + H2O [cytosol] → ADP [cytosol] + Arsenobetaine [cytosol] + H+ [cytosol] + phosphate [cytosol]. arsenobetaine transport in via ABC system, encoded by g.29867.CDS.1543 and g.29867.CDS.1405 and g.29867.CDS.1543.
- L-asparagine [extracellular space] + H+ [extracellular space] ⇌ L-asparagine [cytosol] + H+ [cytosol]. L-asparagine reversible transport via proton symport, no gene assigned.
- L-aspartate(1-) [extracellular space] + H+ [extracellular space] ⇌ L-aspartate(1-) [cytosol] + H+ [cytosol]. L-aspartate reversible transport via proton symport, no gene assigned.
- ATP [cytosol] + Biotin [extracellular space] + H2O [cytosol] → ADP [cytosol] + Biotin [cytosol] + H+ [cytosol] + phosphate [cytosol]. Biotin transport via ABC system, encoded by g.29867.CDS.1293.
- calcium(2+) [extracellular space] + H+ [cytosol] → calcium(2+) [cytosol] + H+ [extracellular space]. Calcium transport via proton antiport, irreversible, encoded by unknown gene.
- ATP [cytosol] + Cadmium [cytosol] + H2O [cytosol] → ADP [cytosol] + Cadmium [extracellular space] + H+ [cytosol] + phosphate [cytosol]. cadmium transport out via ABC system (EC 3.6.3.3, 3.6.3.46), encoded by g.29867.CDS.799 or g.29867.CDS.669 or g.29867.CDS.608 or g.29867.CDS.328 or g.29867.CDS.1505 or g.29867.CDS.963 or g.29867.CDS.2494 or g.29867.CDS.195.
- Cadmium [cytosol] + H+ [extracellular space] + potassium [extracellular space] ⇌ Cadmium [extracellular space] + H+ [cytosol] + potassium [cytosol]. cadmium transport out via antiport, reversible, encoded by g.29867.CDS.2471.
- potassium [extracellular space] ⇌ potassium [cytosol]. potassium transport via uniport reversible (facilitated diffusion), encoded by g.29867.CDS.160.
- H+ [extracellular space] + potassium [cytosol] → H+ [cytosol] + potassium [extracellular space]. potassium proton antiporter irreversible, encoded by (g.29867.CDS.2661 or g.29867.CDS.726) or g.29867.CDS.2100.
- H+ [extracellular space] + potassium [extracellular space] + Zinc [cytosol] ⇌ H+ [cytosol] + potassium [cytosol] + Zinc [extracellular space]. Zinc transport out via antiport, encoded by g.29867.CDS.2471.
- ATP [cytosol] + H2O [cytosol] + Zinc [extracellular space] → ADP [cytosol] + H+ [cytosol] + phosphate [cytosol] + Zinc [cytosol]. zinc transport via ABC system (EC 3.6.3.5), encoded by g.29867.CDS.1834 and g.29867.CDS.1458 and g.29867.CDS.1090.
- cellobiose [extracellular space] + Phosphoenolpyruvate [cytosol] → 6-Phospho-beta-D-glucosyl-(1,4)-D-glucose [cytosol] + pyruvate [cytosol]. cellobiose transport via PEPPyr PTS, encoded by ((g.29867.CDS.780 or g.29867.CDS.2002) and g.29867.CDS.2594) or (g.29867.CDS.87 or g.29867.CDS.2539 or g.29867.CDS.2080).
- ATP [cytosol] + L-cysteinylglycine [extracellular space] + H2O [cytosol] → ADP [cytosol] + L-cysteinylglycine [cytosol] + H+ [cytosol] + phosphate [cytosol]. L-cysteinylglycine transport via ABC system, encoded by (g.29867.CDS.1375 or g.29867.CDS.1055) or (g.29867.CDS.1137 or g.29867.CDS.1423) or (g.29867.CDS.1021 or g.29867.CDS.1996) or (g.29867.CDS.1484 or g.29867.CDS.1513 or g.29867.CDS.1697).
- ATP [cytosol] + Choline [extracellular space] + H2O [cytosol] → ADP [cytosol] + Choline [cytosol] + H+ [cytosol] + phosphate [cytosol]. choline transport via ABC system, encoded by g.29867.CDS.1023 and g.29867.CDS.1128 and g.29867.CDS.1298 and g.29867.CDS.1823.
- ATP [cytosol] + Choline sulfate [extracellular space] + H2O [cytosol] → ADP [cytosol] + Choline sulfate [cytosol] + H+ [cytosol] + phosphate [cytosol]. Choline ABC transport, encoded by g.29867.CDS.1023 and g.29867.CDS.1128 and g.29867.CDS.1298 and g.29867.CDS.1823.
- CO2 [extracellular space] ⇌ CO2 [cytosol]. CO2 Transporter via Diffusion, encoded by unknown gene.
- Co2+ [cytosol] ⇌ Co2+ [extracellular space]. cobalt transport in/out via permease (no H+), encoded by g.29867.CDS.2313.
- ATP [cytosol] + L-Carnitine [extracellular space] + H2O [cytosol] → ADP [cytosol] + L-Carnitine [cytosol] + H+ [cytosol] + phosphate [cytosol]. L-carnitine transport via ABC system, encoded by g.29867.CDS.1823 and g.29867.CDS.1298 and g.29867.CDS.1023 and g.29867.CDS.1128.
- cytosine [extracellular space] + H+ [extracellular space] → cytosine [cytosol] + H+ [cytosol]. cytosine transport in via proton symport, no gene assigned.
- ATP [cytosol] + crotonobetaine [extracellular space] + H2O [cytosol] → ADP [cytosol] + crotonobetaine [cytosol] + H+ [cytosol] + phosphate [cytosol]. Crotono-betaine ABC transport, encoded by g.29867.CDS.1543 and g.29867.CDS.1405 and g.29867.CDS.1543.
- L-cysteine [extracellular space] + H+ [extracellular space] ⇌ L-cysteine [cytosol] + H+ [cytosol]. L-cysteine reversible transport via proton symport, no gene assigned.
- Cytidine [extracellular space] + H+ [extracellular space] ⇌ Cytidine [cytosol] + H+ [cytosol]. Cytidine Transport in via Proton Symport, Reversible, no gene assigned.
- 2-deoxyadenosine [extracellular space] + H+ [extracellular space] ⇌ 2-deoxyadenosine [cytosol] + H+ [cytosol]. deoxyadenosine transport in via proton symport reversible, no gene assigned.
- D-alanine [extracellular space] + H+ [extracellular space] ⇌ D-alanine [cytosol] + H+ [cytosol]. D-Alanine Transport via Proton Symport, encoded by (g.29867.CDS.753 or g.29867.CDS.1341) or (unknown gene and (g.29867.CDS.753 or g.29867.CDS.1341)).
- meso-2,6-Diaminoheptanedioate [extracellular space] + ATP [cytosol] + H2O [cytosol] → meso-2,6-Diaminoheptanedioate [cytosol] + ADP [cytosol] + H+ [cytosol] + phosphate [cytosol]. M-diaminopimelic acid ABC transport, encoded by unknown gene.
- Deoxycytidine [extracellular space] + H+ [extracellular space] ⇌ Deoxycytidine [cytosol] + H+ [cytosol]. deoxycytidine transport in via proton symport reversible, no gene assigned.
- Deoxyguanosine [extracellular space] + H+ [extracellular space] ⇌ Deoxyguanosine [cytosol] + H+ [cytosol]. Deoxyguanosine transport via proton symport reversible, no gene assigned.
- ATP [cytosol] + 2-deoxy-D-ribose [extracellular space] + H2O [cytosol] → ADP [cytosol] + 2-deoxy-D-ribose [cytosol] + H+ [cytosol] + phosphate [cytosol]. Deoxyribose transport via ABC system, encoded by g.29867.CDS.334 and g.29867.CDS.997 and g.29867.CDS.416 and g.29867.CDS.508.
- H+ [extracellular space] + D-serine [extracellular space] ⇌ H+ [cytosol] + D-serine [cytosol]. d_Serine transport via proton symport, encoded by g.29867.CDS.1341 or g.29867.CDS.753.
- ethanol [extracellular space] ⇌ ethanol [cytosol]. Ethanol Reversible Transport, no gene assigned.
- ATP [cytosol] + Fe2+ [extracellular space] + H2O [cytosol] → ADP [cytosol] + Fe2+ [cytosol] + H+ [cytosol] + phosphate [cytosol]. iron (II) transport via ABC system, encoded by g.29867.CDS.1759.
- 2 Fe2+ + H+ + NAD+ ⇌ 2 Fe3+ + NADH in the cytosol. Fe2 NAD oxidoreductase, encoded by g.29867.CDS.1283 or g.29867.CDS.2192 or g.29867.CDS.902.
- ATP [cytosol] + Fe3+ [extracellular space] + H2O [cytosol] → ADP [cytosol] + Fe3+ [cytosol] + H+ [cytosol] + phosphate [cytosol]. iron (III) transport via ABC system (EC 3.6.3.30), encoded by unknown gene.
- ATP [cytosol] + Ferrichrome [extracellular space] + H2O [cytosol] → ADP [cytosol] + Ferrichrome [cytosol] + H+ [cytosol] + phosphate [cytosol]. Ferrichrome transport via ABC module, encoded by g.29867.CDS.800 and g.29867.CDS.924 and g.29867.CDS.865.
- Folate [extracellular space] + H+ [extracellular space] ⇌ Folate [cytosol] + H+ [cytosol]. Folate transport via proton simport, encoded by unknown gene.
- Formate [extracellular space] + H+ [extracellular space] ⇌ Formate [cytosol] + H+ [cytosol]. formate transport in via proton symport, no gene assigned.
- D-Fructose [extracellular space] + Phosphoenolpyruvate [cytosol] → D-Fructose 1-phosphate [cytosol] + pyruvate [cytosol]. D-fructose transport via PEP:Pyr PTS, encoded by g.29867.CDS.765 and g.29867.CDS.765 and g.29867.CDS.475 and g.29867.CDS.765 and g.29867.CDS.933.
- galactitol [extracellular space] + Phosphoenolpyruvate [cytosol] → Galactitol 1-phosphate [cytosol] + pyruvate [cytosol]. Galactitol transport via PEP:Pyr PTS, encoded by g.29867.CDS.933 and g.29867.CDS.475 and g.29867.CDS.1459 and g.29867.CDS.1015 and unknown gene.
- ATP [cytosol] + D-Galactose [extracellular space] + H2O [cytosol] → ADP [cytosol] + D-Galactose [cytosol] + H+ [cytosol] + phosphate [cytosol]. D-galactose transport via ABC system (EC 3.6.3.17), no gene assigned.
- D-Glucosamine [extracellular space] + Phosphoenolpyruvate [cytosol] → D-Glucosamine 6-phosphate [cytosol] + pyruvate [cytosol]. D-glucosamine transport via PEP:Pyr PTS, encoded by g.29867.CDS.475 and g.29867.CDS.933.
- ATP [cytosol] + gamma-butyrobetaine [extracellular space] + H2O [cytosol] → ADP [cytosol] + gamma-butyrobetaine [cytosol] + H+ [cytosol] + phosphate [cytosol]. gbbtn[c] ABC transport, encoded by g.29867.CDS.1405 and g.29867.CDS.1543 and g.29867.CDS.1543.
- glycolaldehyde [extracellular space] ⇌ glycolaldehyde [cytosol]. Glycoaldehydye reversible transport, no gene assigned.
- ATP [cytosol] + D-glucose [extracellular space] + H2O [cytosol] → ADP [cytosol] + D-glucose [cytosol] + H+ [cytosol] + phosphate [cytosol]. D-glucose transport via ABC system (EC 3.6.3.17), encoded by ((g.29867.CDS.1401 or g.29867.CDS.1895 or g.29867.CDS.2552 or g.29867.CDS.234) and (g.29867.CDS.198 or g.29867.CDS.1691 or g.29867.CDS.2534) and (g.29867.CDS.372 or g.29867.CDS.2440 or g.29867.CDS.1613 or g.29867.CDS.1615)) or (g.29867.CDS.2602 or g.29867.CDS.1215).
- D-glucose [extracellular space] + Phosphoenolpyruvate [cytosol] → D-Glucose 6-phosphate [cytosol] + pyruvate [cytosol]. D-glucose transport via PEP:Pyr PTS, encoded by (unknown gene and g.29867.CDS.475 and g.29867.CDS.933 and unknown genes or ((g.29867.CDS.2292 or g.29867.CDS.1766 or g.29867.CDS.1577 or g.29867.CDS.1017 or g.29867.CDS.2335) and (g.29867.CDS.1017 or g.29867.CDS.2335 or g.29867.CDS.1766 or g.29867.CDS.2292 or g.29867.CDS.1577)).
- ATP [cytosol] + L-glutamine [extracellular space] + H2O [cytosol] → ADP [cytosol] + L-glutamine [cytosol] + H+ [cytosol] + phosphate [cytosol]. L-glutamine transport via ABC system (EC 3.6.3.21), encoded by unknown genes and g.29867.CDS.897.
- L-glutamine [extracellular space] + H+ [extracellular space] ⇌ L-glutamine [cytosol] + H+ [cytosol]. L-glutamine reversible transport via proton symport, no gene assigned.
- 4-Aminobutanoate [cytosol] + L-glutamate(1-) [extracellular space] ⇌ 4-Aminobutanoate [extracellular space] + L-glutamate(1-) [cytosol]. 4-aminobutyrate/glutamate antiport, encoded by g.29867.CDS.1655.
- ATP [cytosol] + Glycyl-L-asparagine [extracellular space] + H2O [cytosol] → ADP [cytosol] + Glycyl-L-asparagine [cytosol] + H+ [cytosol] + phosphate [cytosol]. Glycyl-L-asparagine transport via ABC system, encoded by (g.29867.CDS.1375 or g.29867.CDS.1055) or (g.29867.CDS.1137 or g.29867.CDS.1423) or (g.29867.CDS.1021 or g.29867.CDS.1996) or (g.29867.CDS.1697 or g.29867.CDS.1513 or g.29867.CDS.1484).
- ATP [cytosol] + Glycyl-L-aspartate [extracellular space] + H2O [cytosol] → ADP [cytosol] + Glycyl-L-aspartate [cytosol] + H+ [cytosol] + phosphate [cytosol]. Glycyl-L-aspartate transport via ABC system, encoded by (g.29867.CDS.1055 or g.29867.CDS.1375) or (g.29867.CDS.1423 or g.29867.CDS.1137) or (g.29867.CDS.1996 or g.29867.CDS.1021) or (g.29867.CDS.1697 or g.29867.CDS.1513 or g.29867.CDS.1484).
- ATP [cytosol] + glycine betaine [extracellular space] + H2O [cytosol] → ADP [cytosol] + glycine betaine [cytosol] + H+ [cytosol] + phosphate [cytosol]. Glycine betaine transport via ABC system, encoded by (g.29867.CDS.1405 and g.29867.CDS.1543 and g.29867.CDS.1543) or g.29867.CDS.1063 or g.29867.CDS.1967 or g.29867.CDS.1405.
- ATP [cytosol] + Glycerol 3-phosphate [extracellular space] + H2O [cytosol] → ADP [cytosol] + Glycerol 3-phosphate [cytosol] + H+ [cytosol] + phosphate [cytosol]. sn-Glycerol 3-phosphate transport via ABC system (EC 3.6.3.20), encoded by g.29867.CDS.1971 or g.29867.CDS.1268.
- glycolate [extracellular space] + H+ [extracellular space] ⇌ glycolate [cytosol] + H+ [cytosol]. glycolate transport via proton symport, reversible, no gene assigned.
- ATP [cytosol] + Gly-Cys [extracellular space] + H2O [cytosol] → ADP [cytosol] + Gly-Cys [cytosol] + H+ [cytosol] + phosphate [cytosol]. Gly-Cys ABC transporter, encoded by (g.29867.CDS.1375 or g.29867.CDS.1055) or (g.29867.CDS.1423 or g.29867.CDS.1137) or (g.29867.CDS.1996 or g.29867.CDS.1021) or (g.29867.CDS.1697 or g.29867.CDS.1513 or g.29867.CDS.1484).
- Glycerol [cytosol] ⇌ Glycerol [extracellular space]. Glycerol Transport via Channel, encoded by g.29867.CDS.1670.
- ATP [cytosol] + Glycyl-L-glutamine [extracellular space] + H2O [cytosol] → ADP [cytosol] + Glycyl-L-glutamine [cytosol] + H+ [cytosol] + phosphate [cytosol]. Glycyl-L-glutamine transport via ABC system, encoded by (g.29867.CDS.1375 or g.29867.CDS.1055) or (g.29867.CDS.1137 or g.29867.CDS.1423) or (g.29867.CDS.1021 or g.29867.CDS.1996) or (g.29867.CDS.1513 or g.29867.CDS.1484 or g.29867.CDS.1697).
- ATP [cytosol] + Glycyl-L-glutamate [extracellular space] + H2O [cytosol] → ADP [cytosol] + Glycyl-L-glutamate [cytosol] + H+ [cytosol] + phosphate [cytosol]. Glycyl-L-glutamate transport via ABC system, encoded by (g.29867.CDS.1055 or g.29867.CDS.1375) or (g.29867.CDS.1137 or g.29867.CDS.1423) or (g.29867.CDS.1996 or g.29867.CDS.1021) or (g.29867.CDS.1513 or g.29867.CDS.1484 or g.29867.CDS.1697).
- Glycylleucine [extracellular space] + H+ [extracellular space] → Glycylleucine [cytosol] + H+ [cytosol]. Transport of Glycylleucine by the Apical Pept1 Amino Acid Transporters, encoded by (g.29867.CDS.1055 or g.29867.CDS.1375) or (g.29867.CDS.1423 or g.29867.CDS.1137) or (g.29867.CDS.1021 or g.29867.CDS.1996) or (g.29867.CDS.1513 or g.29867.CDS.1484 or g.29867.CDS.1697).
- ATP [cytosol] + Glycyl-L-methionine [extracellular space] + H2O [cytosol] → ADP [cytosol] + Glycyl-L-methionine [cytosol] + H+ [cytosol] + phosphate [cytosol]. Glycyl-L-methionine transport via ABC system, encoded by (g.29867.CDS.1375 or g.29867.CDS.1055) or (g.29867.CDS.1423 or g.29867.CDS.1137) or (g.29867.CDS.1996 or g.29867.CDS.1021) or (g.29867.CDS.1513 or g.29867.CDS.1484 or g.29867.CDS.1697).